Propanoate metabolism - Mycoplasma capricolum subsp. capripneumoniae 87001
KEGG pathway mcai00640
Organism: Mycoplasma capricolum subsp. capripneumoniae 87001 (Prokaryotes > Bacteria > Mycoplasmatota > Mycoplasma)
Projected from a reference pathway through KEGG orthologs, so not all of it need apply to this organism.
Class: Metabolism > Carbohydrate metabolism

Reactions:
Propanoyl phosphate <=> Propanoyl-CoA. Propanoyl-CoA + Orthophosphate <=> Propanoyl phosphate + CoA (R00921, EC 2.3.1.8). Catalysed by phosphate acetyltransferase: MCCG_0281.
Enzyme N6-(dihydrolipoyl)lysine => Enzyme N6-(lipoyl)lysine. Enzyme N6-(dihydrolipoyl)lysine + NAD+ <=> Enzyme N6-(lipoyl)lysine + NADH + H+ (R07618, EC 1.8.1.4). Catalysed by dihydrolipoyl dehydrogenase: MCCG_0280, MCCG_0507.
Propanoate <=> Propanoyl phosphate. ATP + Propanoate <=> ADP + Propanoyl phosphate (R01353, EC 2.7.2.1). Catalysed by acetate kinase: MCCG_0282.
2-Hydroxybutanoic acid <=> 2-Oxobutanoate. 2-Hydroxybutanoic acid + NAD+ <=> 2-Oxobutanoate + NADH + H+ (R01000, EC 1.1.1.27). Catalysed by L-lactate dehydrogenase: MCCG_0521.
